556499.3 (emmamglass/ProbioticsAndWomensHealth): Transport
Organism: Propionibacterium acidifaciens
40 reactions.
The model file names no subsystems; reactions are grouped by the subsystem or pathway that their identifiers have in BiGG, VMH, KEGG or MetaCyc, so a group may be only a fragment of its pathway.

- 3 Phosphate [extracellular] + 14 H+ [extracellular] + 3 ADP [cytosol] <=> 3 H2O [cytosol] + 3 ATP [cytosol] + 11 H+ [cytosol]. Light_rxn_2, no gene assigned.
- Thiamin [extracellular] + H2O [extracellular] + ATP [cytosol] => ADP [cytosol] + Phosphate [cytosol] + H+ [cytosol] + Thiamin [cytosol]. Thiamine Transport Via Abc System (EC 7.6.2.p), no gene assigned.
- 2 L-Phenylalanine [extracellular] + 2 H+ [extracellular] <=> 2 L-Phenylalanine [cytosol] + 2 H+ [cytosol]. Cotransport of L-phenylalanine and H+, no gene assigned.
- H2O [extracellular] + ATP [cytosol] + K+ [extracellular] <=> ADP [cytosol] + Phosphate [cytosol] + H+ [cytosol] + K+ [cytosol]. K(+)-Importing Atpase (EC 3.6.3.10, 3.6.3.12, 7.2.2.d), no gene assigned.
- Pyridoxol [extracellular] <=> Pyridoxol [cytosol]. Vitamin B6 Transport (Plasma Membrane), no gene assigned.
- H2O [extracellular] + ATP [cytosol] + Mg [extracellular] => ADP [cytosol] + Phosphate [cytosol] + H+ [cytosol] + Mg [cytosol]. Mg2+-Importing Atpase (EC 3.6.3.2, 7.2.2.m), no gene assigned.
- 2 L-Methionine [extracellular] + 2 H+ [extracellular] <=> 2 L-Methionine [cytosol] + 2 H+ [cytosol]. Cotransport of L-methionine and H+, no gene assigned.
- Mn2+ [extracellular] + H2O [extracellular] + ATP [cytosol] <=> Mn2+ [cytosol] + ADP [cytosol] + Phosphate [cytosol] + H+ [cytosol]. Abc-Type Manganese Permease Complex (EC 3.6.3.35, 3.A.1.15.-, 7.2.2.c), no gene assigned.
- L-Tyrosine [extracellular] + H2O [extracellular] + ATP [cytosol] => ADP [cytosol] + Phosphate [cytosol] + H+ [cytosol] + L-Tyrosine [cytosol]. ATP phosphohydrolase (polar-amino-acid-importing) (EC 3.6.3.21), no gene assigned.
- L-Glutamate [extracellular] + L-Proline [extracellular] <=> L-Glutamate [cytosol] + L-Proline [cytosol]. -, no gene assigned.
- 2 L-Histidine [extracellular] + 2 H+ [extracellular] <=> 2 H+ [cytosol] + 2 L-Histidine [cytosol]. Cotransport of L-histidine and H+, no gene assigned.
- L-Tryptophan [extracellular] + H2O [extracellular] + ATP [cytosol] => ADP [cytosol] + Phosphate [cytosol] + L-Tryptophan [cytosol] + H+ [cytosol]. Nonpolar-Amino-Acid-Transporting Atpase (EC 3.6.3.22), no gene assigned.
- Deoxyuridine [extracellular] <=> Deoxyuridine [cytosol]. deoxyuridine transport via diffusion (extracellular to periplasm), no gene assigned.
- D-mannose-6-phosphate [extracellular] + 2 Phosphate [extracellular] <=> 2 Phosphate [cytosol] + D-mannose-6-phosphate [cytosol]. Mannose-6-phosphate transport via phosphate antiport, no gene assigned.
- D-mannose-6-phosphate [extracellular] + H+ [extracellular] <=> H+ [cytosol] + D-mannose-6-phosphate [cytosol]. MAN6P transport in/out via proton symport, no gene assigned.
- 2 L-Leucine [extracellular] + 2 H+ [extracellular] <=> 2 H+ [cytosol] + 2 L-Leucine [cytosol]. Cotransport of L-leucine and H+, no gene assigned.
- Trithionate [extracellular] + Menaquinol 8 [extracellular] <=> Menaquinone 8 [cytosol] + Sulfite [cytosol] + H2S2O3 [cytosol]. Trithionate Reductase, no gene assigned.
- Nicotinamide [extracellular] <=> Nicotinamide [cytosol]. Nicotinamide Transport, no gene assigned.
- BIOT [extracellular] + H2O [extracellular] + ATP [cytosol] => ADP [cytosol] + Phosphate [cytosol] + H+ [cytosol] + BIOT [cytosol]. Biotin ABC transporter, no gene assigned.
- 2 Cl- [extracellular] + H+ [extracellular] <=> H+ [cytosol] + 2 Cl- [cytosol]. Chloride/Proton Antiport, no gene assigned.
- L-Valine [extracellular] + H2O [extracellular] + ATP [cytosol] => ADP [cytosol] + Phosphate [cytosol] + H+ [cytosol] + L-Valine [cytosol]. Nonpolar-Amino-Acid-Transporting Atpase (EC 3.6.3.22), no gene assigned.
- H2O [extracellular] + ATP [cytosol] + Ca2+ [extracellular] <=> ADP [cytosol] + Phosphate [cytosol] + Ca2+ [cytosol] + H+ [cytosol]. calcium efflux  via ABC system (EC 3.6.3.-, 3.6.3.8, 7.2.2.h), no gene assigned.
- H2O [extracellular] + ATP [cytosol] + Co2+ [extracellular] <=> ADP [cytosol] + Phosphate [cytosol] + H+ [cytosol] + Co2+ [cytosol]. Cobalt (Co+2) ABC transporter (periplasm), no gene assigned.
- D-Fructose [extracellular] + Phosphoenolpyruvate [cytosol] => Pyruvate [cytosol] + D-fructose-1-phosphate [cytosol]. D-fructose transport via PEP:Pyr PTS, no gene assigned.
- H+ [extracellular] + Nitrite [extracellular] + 3 Menaquinol 8 [extracellular] => 2 H2O [cytosol] + NH3 [cytosol] + 3 Menaquinone 8 [cytosol]. nitrite Reductase (Menaquinole-8, periplasm), no gene assigned.
- Deoxyadenosine [extracellular] <=> Deoxyadenosine [cytosol]. deoxyadenosine transport via diffusion (extracellular to periplasm), no gene assigned.
- Riboflavin [extracellular] <=> Riboflavin [cytosol]. Riboflavin permease, no gene assigned.
- 2 NADPH [cytosol] + O2 [cytosol] + 14 H+ [cytosol] => 2 H2O [extracellular] + 2 NADP [cytosol] + 12 H+ [extracellular]. Light_rxn_1, no gene assigned.
- Folate [extracellular] <=> Folate [cytosol]. Folate Transport (Plasma Membrane), no gene assigned.
- D-Glucose [extracellular] + Phosphoenolpyruvate [cytosol] => Pyruvate [cytosol] + D-glucose-6-phosphate [cytosol]. D-Glucose Transport Via Pep:Pyr Pts, no gene assigned.
- L-Arginine [extracellular] + L-Glutamine [extracellular] <=> L-Arginine [cytosol] + L-Glutamine [cytosol]. sodium independent glutamine/arginine exchange, no gene assigned.
- Cytosine [extracellular] <=> Cytosine [cytosol]. cytosine transport via diffusion (extracellular to periplasm), no gene assigned.
- 2 H+ [extracellular] + 2 L-Cysteine [extracellular] <=> 2 H+ [cytosol] + 2 L-Cysteine [cytosol]. Cotransport of L-cysteine and H+, no gene assigned.
- L-Threonine [extracellular] <=> L-Threonine [cytosol]. L-threonine transport via diffusion (extracellular to periplasm), no gene assigned.
- 2 L-Alanine [extracellular] + 2 H+ [extracellular] <=> 2 L-Alanine [cytosol] + 2 H+ [cytosol]. Cotransport of L-alanine and H+, no gene assigned.
- L-Isoleucine [extracellular] + H2O [extracellular] + ATP [cytosol] => ADP [cytosol] + Phosphate [cytosol] + H+ [cytosol] + L-Isoleucine [cytosol]. Nonpolar-Amino-Acid-Transporting Atpase (EC 3.6.3.22), no gene assigned.
- H2O [extracellular] + ATP [cytosol] + L-Asparagine [extracellular] => ADP [cytosol] + Phosphate [cytosol] + H+ [cytosol] + L-Asparagine [cytosol]. L-asparagine transport via ABC system (periplasm) (EC 3.6.3.21), no gene assigned.
- 2 L-Serine [extracellular] + 2 H+ [extracellular] <=> 2 L-Serine [cytosol] + 2 H+ [cytosol]. Cotransport of L-serine and H+, no gene assigned.
- 2 Glycine [extracellular] + 2 H+ [extracellular] <=> 2 Glycine [cytosol] + 2 H+ [cytosol]. Cotransport of L-glycine and H+, no gene assigned.
- L-Lysine [extracellular] + H+ [extracellular] <=> L-Lysine [cytosol] + H+ [cytosol]. L-Lysine Transport Out Via Proton Antiport Reversible, no gene assigned.